# Cardiolipin Biosynthesis CL(20:2(11Z,14Z)/18:1(9Z)/16:1(9Z)/18:2(9Z,12Z)) (SMP0320881)

Organism: Mus musculus
Category: Metabolite Pathway / Metabolic

## Summary
Cardiolipin (CL) is an important component of the inner mitochondrial membrane where it constitutes about 20% of the total lipid composition. It is essential for the optimal function of numerous enzymes that are involved in mitochondrial energy metabolism (Wikipedia). Cardiolipin biosynthesis occurs mainly in the mitochondria, but there also exists an alternative synthesis route for CDP-diacylglycerol that takes place in the endoplasmic reticulum. This second route may supplement this pathway. All membrane-localized enzymes are coloured dark green in the image. First, dihydroxyacetone phosphate (or glycerone phosphate) from glycolysis is used by the cytosolic enzyme glycerol-3-phosphate dehydrogenase [NAD(+)] to synthesize sn-glycerol 3-phosphate. Second, the mitochondrial outer membrane enzyme glycerol-3-phosphate acyltransferase esterifies an acyl-group to the sn-1 position of sn-glycerol 3-phosphate to form 1-acyl-sn-glycerol 3-phosphate (lysophosphatidic acid or LPA). Third, the enzyme 1-acyl-sn-glycerol-3-phosphate acyltransferase converts LPA into phosphatidic acid (PA or 1,2-diacyl-sn-glycerol 3-phosphate) by esterifying an acyl-group to the sn-2 position of the glycerol backbone. PA is then transferred to the inner mitochondrial membrane to continue cardiolipin synthesis. Fourth, magnesium-dependent phosphatidate cytidylyltransferase catalyzes the conversion of PA into CDP-diacylglycerol. Fifth, CDP-diacylglycerol--glycerol-3-phosphate 3-phosphatidyltransferase synthesizes phosphatidylglycerophosphate (PGP). Sixth, phosphatidylglycerophosphatase and protein-tyrosine phosphatase dephosphorylates PGP to form phosphatidylglycerol (PG). Last, cardiolipin synthase catalyzes the synthesis of cardiolipin by transferring a phosphatidyl group from a second CDP-diacylglycerol to PG. It requires a divalent metal cation cofactor.

## Reactions among these elements
1. Dihydroxyacetone phosphate + NADH => Glycerol 3-phosphate + NAD; catalyst: Glycerol-3-phosphate dehydrogenase [NAD(+)], cytoplasmic (Gpd1)
2. Eicosadienoyl-CoA + Glycerol 3-phosphate => Coenzyme A + LysoPA(20:2(11Z,14Z)/0:0); catalyst: Glycerol-3-phosphate acyltransferase (Gpam)

## Proteins
Glycerol-3-phosphate dehydrogenase [NAD(+)], cytoplasmic (Gpd1, P13707); Glycerol-3-phosphate dehydrogenase [NAD(+)], cytoplasmic (Gpd1, Q5DTS5); 1-Acyl-sn-glycerol-3-phosphate acyltransferase epsilon (Agpat5, Q9D1E8); 1-acyl-sn-glycerol-3-phosphate acyltransferase epsilon (Agpat5, Q8CGN6); Phosphatidate cytidylyltransferase 2 (Cds2, Q99L43); Phosphatidate cytidylyltransferase 2 (Cds2, Q6NSU1); CDP-diacylglycerol--glycerol-3-phosphate 3-phosphatidyltransferase, mitochondrial (Pgs1, Q8BHF7); CDP-diacylglycerol--glycerol-3-phosphate 3-phosphatidyltransferase, mitochondrial (Pgs1, Q8R4R7); Phosphatidylglycerophosphatase and protein-tyrosine phosphatase 1 (Ptpmt1, Q66GT5); Phosphatidylglycerophosphatase and protein-tyrosine phosphatase 1 (Ptpmt1, Q9D622); Glycerol-3-phosphate acyltransferase; Cardiolipin synthase

## Genes in the diagram
Gpam, Crls1

## Metabolites
CDP-DG(16:1(9Z)/18:2(9Z,12Z)); Coenzyme A; Cytidine monophosphate; Cytidine triphosphate; Dihydroxyacetone phosphate; Eicosadienoyl-CoA; Glycerol 3-phosphate; Hydrogen Ion; LysoPA(20:2(11Z,14Z)/0:0); NAD; NADH; Oleoyl-CoA; PA(20:2(11Z,14Z)/18:1(9Z)); PG(16:0/16:0); Phosphate; Pyrophosphate; Water

## References
PMID 3027100, PMID 3755721, PMID 3015943, PMID 1721057, PMID 16682971, PMID 16141072